AGORA2 Fusobacterium periodonticum 2 1 31: Aminosugar metabolism
Organism: Fusobacterium periodonticum 2 1 31
9 reactions and 8 genes.

1. N-Acetylglucosamine-6-Phosphate Deacetylase (AGDC), EC 3.5.1.25
   N-acetyl-D-glucosamine 6-phosphate(2-) + H2O => Acetate + D-Glucosamine 6-phosphate  (cytosol)
   Genes: 469599.3.peg.525

2. Glucosamine-6-Phosphate Deaminase (G6PDA), EC 3.5.99.6
   D-Glucosamine 6-phosphate + H2O => D-Fructose 6-phosphate + Ammonium  (cytosol)
   Genes: 469599.3.peg.398

3. Glutamine-Fructose-6-Phosphate Transaminase (GF6PTA), EC 2.6.1.16
   D-Fructose 6-phosphate + L-glutamine => D-Glucosamine 6-phosphate + L-glutamate  (cytosol)
   Genes: 469599.3.peg.946

4. UDP-N-Acetylglucosamine Diphosphorylase (UAGDP), EC 2.7.7.23
   N-Acetyl-D-glucosamine 1-phosphate + H+ + UTP => Diphosphate + UDP-N-acetyl-alpha-D-glucosamine(2-)  (cytosol)
   Genes: 469599.3.peg.1278

5. UDP-N-acetylglucosamine 2-epimerase (UAG2E), EC 5.1.3.14
   UDP-N-acetyl-alpha-D-glucosamine(2-) <=> UDP-N-acetyl-D-mannosamine  (cytosol)
   Genes: 469599.3.peg.1118

6. UDP-N-acetyl-D-glucosamine 2-epimerase (Hydrolysis) (UAG2EMA), EC 3.2.1.183, 5.1.3.14, 5.1.3.7
   H2O + UDP-N-acetyl-alpha-D-glucosamine(2-) <=> N-acetyl-D-mannosamine + H+ + UDP  (cytosol)
   Genes: 469599.3.peg.1118

7. UDP-N-Acetylglucosamine 4-Epimerase (UAG4E), EC 5.1.3.7
   UDP-N-acetyl-alpha-D-glucosamine(2-) <=> UDP-N-acetyl-D-galactosamine(2-)  (cytosol)
   Genes: 469599.3.peg.2023

8. UDP-N-acetylglucosamine acyltransferase (UAGAAT), EC 2.3.1.129
   (R)-3-Hydroxytetradecanoyl-[acyl-carrier protein] + UDP-N-acetyl-alpha-D-glucosamine(2-) <=> acyl carrier protein + UDP-3-O-(3-hydroxytetradecanoyl)-N-acetylglucosamine  (cytosol)
   Genes: 469599.3.peg.10

9. UDP-N-acetylglucosamine 1-carboxyvinyltransferase (EC 2.5.1.7) (UAGCVT_r)
   Phosphoenolpyruvate + UDP-N-acetyl-alpha-D-glucosamine(2-) <=> phosphate + UDP-N-acetyl-3-O-(1-carboxyvinyl)-D-glucosamine  (cytosol)
   Genes: 469599.3.peg.1093